One subsystem of Path2Models BMID000000141474, a genome-scale metabolic model of Roseobacter denitrificans (strain ATCC 33942 / OCh 114): 1 reaction and 1 gene.
The model assigns no subsystems; reactions are grouped by the KEGG pathway of their KEGG reaction, so a group may be only a fragment of its pathway. Arrows are two-way because the pipeline did not curate directions.

- Dimethylallyl diphosphate + polynucleotide <-> diphosphate(3-) + tRNA containing 6-isopentenyladenosine in the intracellular. delta2-isopentenyl-diphosphate:tRNA isopentenyltransferase (EC 2.5.1.75, 2.5.1.8), encoded by RD1_2584. KEGG R01122.

Subsystem: Zeatin biosynthesis